AGORA2 Escherichia coli EC1856: Tetrahydrobiopterin metabolism
Organism: Escherichia coli EC1856
3 reactions and 2 genes.

reaction | equation | compartment | EC | gene rule | PMID
6, 7-Dihydropteridine Reductase | 6,7-dihydrobiopterin + H+ + NADH -> NAD+ + 5,6,7,8-tetrahydrobiopterin | cytosol | 1.5.1.34 | ECEC1856_RS22410 | -
GTP Cyclohydrolase I | GTP + H2O -> 7,8-dihydroneopterin 3-triphosphate(4-) + Formate + H+ | cytosol | 3.5.4.16 | 1005546.3.2855_1.peg | -
NADPH:6, 7-Dihydropteridine Oxidoreductase Ec:1.5.1.34 | 6,7-dihydrobiopterin + H+ + NADPH -> NADP+ + 5,6,7,8-tetrahydrobiopterin | cytosol | - | ECEC1856_RS22410 | -